One subsystem of AGORA2 Escherichia coli KTE11, a genome-scale metabolic model of Escherichia coli KTE11, version 2.01: 120 reactions and 11 genes.

reaction | equation | compartment | EC | gene rule | PMID
2-methylpropionyl-ACPmalonyl-[acyl-carrier-protein] C-acyltransferase (decarboxylating) | 2-methylpropionyl-ACP,isobutyryl-ACP + H+ + Malonyl-[acyl-carrier protein] => 4-methyl-3-oxo-pentanoyl-ACP + acyl carrier protein + CO2 | cytosol | 2.3.1.41 | WCO_RS16455 and WCO_RS16475 | -
4-methyl-3-oxo-pentanoyl-ACPNADP+ oxidoreductase | 4-methyl-3-oxo-pentanoyl-ACP + H+ + NADPH <=> 4-methyl-3-hydroxy-pentanoyl-ACP + NADP+ | cytosol | 1.1.1.100 | WCO_RS01740 or WCO_RS16465 | -
acyl-[acyl-carrier-protein] synthetase  (n-C12:0) | acyl carrier protein + ATP + laurate => AMP + Dodecanoyl-ACP (n-C12:0ACP) + Diphosphate | cytosol | 6.2.1.20 | - | -
3-oxoacyl-[acyl-carrier-protein] synthase (n-C14:0) | Dodecanoyl-ACP (n-C12:0ACP) + H+ + Malonyl-[acyl-carrier protein] => 3-Oxotetradecanoyl-[acyl-carrier protein] + acyl carrier protein + CO2 | cytosol | 2.3.1.41 | (WCO_RS16475 and WCO_RS16455) or WCO_RS10680 | -
3-oxoacyl-[acyl-carrier-protein] reductase (n-C14:0) | 3-Oxotetradecanoyl-[acyl-carrier protein] + H+ + NADPH <=> (R)-3-Hydroxytetradecanoyl-[acyl-carrier protein] + NADP+ | cytosol | 1.1.1.100 | WCO_RS16465 or WCO_RS01740 | -
3-methylbutanoyl-ACPmalonyl-[acyl-carrier-protein] C-acyltransferase (decarboxylating) | 3-methylbutanoyl-ACP,isovaleryl-ACP + H+ + Malonyl-[acyl-carrier protein] => 5-methyl-3-oxo-hexanoyl-ACP + acyl carrier protein + CO2 | cytosol | 2.3.1.41 | WCO_RS16455 and WCO_RS16475 | -
5-methyl-3-oxo-hexanoyl-ACPNADP+ oxidoreductase | 5-methyl-3-oxo-hexanoyl-ACP + H+ + NADPH <=> 5-methyl-3-hydroxy-hexanoyl-ACP + NADP+ | cytosol | 1.1.1.100 | WCO_RS01740 or WCO_RS16465 | -
5-methyl-3-hydroxy-hexanoyl-ACP hydro-lyase | 5-methyl-3-hydroxy-hexanoyl-ACP => 5-methyl-trans-hex-2-enoyl-ACP + H2O | cytosol | 4.2.1.59 | - | -
5-methyl-trans-hex-2-enoyl-ACPNAD+ oxidoreductase (A-specific) | 5-methyl-trans-hex-2-enoyl-ACP + H+ + NADH => 5-methyl-hexanoyl-ACP + NAD+ | cytosol | 1.3.1.9 | WCO_RS13575 | -
5-methyl-hexanoyl-ACPmalonyl-[acyl-carrier-protein] C-acyltransferase (decarboxylating) | 5-methyl-hexanoyl-ACP + H+ + Malonyl-[acyl-carrier protein] => 7-methyl-3-oxo-octanoyl-ACP + acyl carrier protein + CO2 | cytosol | 2.3.1.41 | WCO_RS16475 and WCO_RS16455 | -
7-methyl-3-oxo-octanoyl-ACPNADP+ oxidoreductase | 7-methyl-3-oxo-octanoyl-ACP + H+ + NADPH <=> 7-methyl-3-hydroxy-octanoyl-ACP + NADP+ | cytosol | 1.1.1.100 | WCO_RS01740 or WCO_RS16465 | -
7-methyl-3-hydroxy-octanoyl-ACP hydro-lyase | 7-methyl-3-hydroxy-octanoyl-ACP => 7-methyl-trans-oct-2-enoyl-ACP + H2O | cytosol | 4.2.1.59 | - | -
7-methyl-trans-oct-2-enoyl-ACPNAD+ oxidoreductase (A-specific) | 7-methyl-trans-oct-2-enoyl-ACP + H+ + NADH => 7-methyl-octanoyl-ACP + NAD+ | cytosol | 1.3.1.9 | WCO_RS13575 | -
7-methyl-octanoyl-ACPmalonyl-[acyl-carrier-protein] C-acyltransferase (decarboxylating) | 7-methyl-octanoyl-ACP + H+ + Malonyl-[acyl-carrier protein] => 9-methyl-3-oxo-decanoyl-ACP + acyl carrier protein + CO2 | cytosol | 2.3.1.41 | WCO_RS16475 and WCO_RS16455 | -
9-methyl-3-oxo-decanoyl-ACPNADP+ oxidoreductase | 9-methyl-3-oxo-decanoyl-ACP + H+ + NADPH <=> 9-methyl-3-hydroxy-decanoyl-ACP + NADP+ | cytosol | 1.1.1.100 | WCO_RS16465 or WCO_RS01740 | -
9-methyl-3-hydroxy-decanoyl-ACP hydro-lyase | 9-methyl-3-hydroxy-decanoyl-ACP => 9-methyl-trans-dec-2-enoyl-ACP + H2O | cytosol | 4.2.1.59 | - | -
9-methyl-trans-dec-2-enoyl-ACPNAD+ oxidoreductase (A-specific) | 9-methyl-trans-dec-2-enoyl-ACP + H+ + NADH => 9-methyl-decanoyl-ACP + NAD+ | cytosol | 1.3.1.9 | WCO_RS13575 | -
9-methyl-decanoyl-ACPmalonyl-[acyl-carrier-protein] C-acyltransferase (decarboxylating) | 9-methyl-decanoyl-ACP + H+ + Malonyl-[acyl-carrier protein] => 11-methyl-3-oxo-dodecanoyl-ACP + acyl carrier protein + CO2 | cytosol | 2.3.1.41 | WCO_RS16455 and WCO_RS16475 | -
11-methyl-3-oxo-dodecanoyl-ACPNADP+ oxidoreductase | 11-methyl-3-oxo-dodecanoyl-ACP + H+ + NADPH <=> 11-methyl-3-hydroxy-dodecanoyl-ACP + NADP+ | cytosol | 1.1.1.100 | WCO_RS16465 or WCO_RS01740 | -
11-methyl-3-hydroxy-dodecanoyl-ACP hydro-lyase | 11-methyl-3-hydroxy-dodecanoyl-ACP => 11-methyl-trans-dodec-2-enoyl-ACP + H2O | cytosol | 4.2.1.59 | - | -
11-methyl-trans-dodec-2-enoyl-ACPNAD+ oxidoreductase (A-specific) | 11-methyl-trans-dodec-2-enoyl-ACP + H+ + NADH => 11-methyl-dodecanoyl-ACP + NAD+ | cytosol | 1.3.1.9 | WCO_RS13575 | -
11-methyl-dodecanoyl-ACPmalonyl-[acyl-carrier-protein] C-acyltransferase (decarboxylating) | 11-methyl-dodecanoyl-ACP + H+ + Malonyl-[acyl-carrier protein] => 13-methyl-3-oxo-tetra-decanoyl-ACP + acyl carrier protein + CO2 | cytosol | 2.3.1.41 | WCO_RS16475 and WCO_RS16455 | -
13-methyl-3-oxo-tetra-decanoyl-ACPNADP+ oxidoreductase | 13-methyl-3-oxo-tetra-decanoyl-ACP + H+ + NADPH <=> 13-methyl-3-hydroxy-tetra-decanoyl-ACP + NADP+ | cytosol | 1.1.1.100 | WCO_RS01740 or WCO_RS16465 | -
13-methyl-3-hydroxy-tetra-decanoyl-ACP hydro-lyase | 13-methyl-3-hydroxy-tetra-decanoyl-ACP => 13-methyl-trans-tetra-dec-2-enoyl-ACP + H2O | cytosol | 4.2.1.59 | - | -
13-methyl-trans-tetra-dec-2-enoyl-ACPNAD+ oxidoreductase (A-specific) | 13-methyl-trans-tetra-dec-2-enoyl-ACP + H+ + NADH => 13-methyl-tetra-decanoyl-ACP + NAD+ | cytosol | 1.3.1.9 | WCO_RS13575 | -
13-methyl-tetra-decanoyl-ACPmalonyl-[acyl-carrier-protein] C-acyltransferase (decarboxylating) | 13-methyl-tetra-decanoyl-ACP + H+ + Malonyl-[acyl-carrier protein] => 15-methyl-3-oxo-hexa-decanoyl-ACP + acyl carrier protein + CO2 | cytosol | 2.3.1.41 | WCO_RS16475 and WCO_RS16455 | -
15-methyl-3-oxo-hexa-decanoyl-ACPNADP+ oxidoreductase | 15-methyl-3-oxo-hexa-decanoyl-ACP + H+ + NADPH <=> 15-methyl-3-hydroxy-hexa-decanoyl-ACP + NADP+ | cytosol | 1.1.1.100 | WCO_RS01740 or WCO_RS16465 | -
15-methyl-3-hydroxy-hexa-decanoyl-ACP hydro-lyase | 15-methyl-3-hydroxy-hexa-decanoyl-ACP => 15-methyl-trans-hexa-dec-2-enoyl-ACP + H2O | cytosol | 4.2.1.59 | - | -
15-methyl-trans-hexa-dec-2-enoyl-ACPNAD+ oxidoreductase (A-specific) | 15-methyl-trans-hexa-dec-2-enoyl-ACP + H+ + NADH => 15-methyl-hexa-decanoyl-ACP + NAD+ | cytosol | 1.3.1.9 | WCO_RS13575 | -
4-methyl-3-oxo-hexanoyl-ACPmalonyl-[acyl-carrier-protein] C-acyltransferase (decarboxylating) | 2-methylbutanoyl-ACP,2-methylbutyryl-ACP + H+ + Malonyl-[acyl-carrier protein] => 4-methyl-3-oxo-hexanoyl-ACP + acyl carrier protein + CO2 | cytosol | 2.3.1.41 | WCO_RS16455 and WCO_RS16475 | -
4-methyl-3-oxo-hexanoyl-ACPNADP+ oxidoreductase | 4-methyl-3-oxo-hexanoyl-ACP + H+ + NADPH <=> 4-methyl-3-hydroxy-hexanoyl-ACP + NADP+ | cytosol | 1.1.1.100 | WCO_RS01740 or WCO_RS16465 | -
4-methyl-3-hydroxy-hexanoyl-ACP hydro-lyase | 4-methyl-3-hydroxy-hexanoyl-ACP => 4-methyl-trans-hex-2-enoyl-ACP + H2O | cytosol | 4.2.1.59 | - | -
4-methyl-trans-hex-2-enoyl-ACPNAD+ oxidoreductase (A-specific) | 4-methyl-trans-hex-2-enoyl-ACP + H+ + NADH => 4-methyl-hexanoyl-ACP + NAD+ | cytosol | 1.3.1.9 | WCO_RS13575 | -
4-methyl-hexanoyl-ACPmalonyl-[acyl-carrier-protein] C-acyltransferase (decarboxylating) | 4-methyl-hexanoyl-ACP + H+ + Malonyl-[acyl-carrier protein] => 6-methyl-3-oxo-octanoyl-ACP + acyl carrier protein + CO2 | cytosol | 2.3.1.41 | WCO_RS16475 and WCO_RS16455 | -
6-methyl-3-oxo-octanoyl-ACPNADP+ oxidoreductase | 6-methyl-3-oxo-octanoyl-ACP + H+ + NADPH <=> 6-methyl-3-hydroxy-octanoyl-ACP + NADP+ | cytosol | 1.1.1.100 | WCO_RS01740 or WCO_RS16465 | -
6-methyl-3-hydroxy-octanoyl-ACP hydro-lyase | 6-methyl-3-hydroxy-octanoyl-ACP => 6-methyl-trans-oct-2-enoyl-ACP + H2O | cytosol | 4.2.1.59 | - | -
6-methyl-trans-oct-2-enoyl-ACPNAD+ oxidoreductase (A-specific) | 6-methyl-trans-oct-2-enoyl-ACP + H+ + NADH => 6-methyl-octanoyl-ACP + NAD+ | cytosol | 1.3.1.9 | WCO_RS13575 | -
6-methyl-octanoyl-ACPmalonyl-[acyl-carrier-protein] C-acyltransferase (decarboxylating) | 6-methyl-octanoyl-ACP + H+ + Malonyl-[acyl-carrier protein] => 8-methyl-3-oxo-decanoyl-ACP + acyl carrier protein + CO2 | cytosol | 2.3.1.41 | WCO_RS16475 and WCO_RS16455 | -
8-methyl-3-oxo-decanoyl-ACPNADP+ oxidoreductase | 8-methyl-3-oxo-decanoyl-ACP + H+ + NADPH <=> 8-methyl-3-hydroxy-decanoyl-ACP + NADP+ | cytosol | 1.1.1.100 | WCO_RS01740 or WCO_RS16465 | -
8-methyl-3-hydroxy-decanoyl-ACP hydro-lyase | 8-methyl-3-hydroxy-decanoyl-ACP => 8-methyl-trans-dec-2-enoyl-ACP + H2O | cytosol | 4.2.1.59 | - | -
8-methyl-trans-dec-2-enoyl-ACPNAD+ oxidoreductase (A-specific) | 8-methyl-trans-dec-2-enoyl-ACP + H+ + NADH => 8-methyl-decanoyl-ACP + NAD+ | cytosol | 1.3.1.9 | WCO_RS13575 | -
8-methyl-decanoyl-ACPmalonyl-[acyl-carrier-protein] C-acyltransferase (decarboxylating) | 8-methyl-decanoyl-ACP + H+ + Malonyl-[acyl-carrier protein] => 10-methyl-3-oxo-dodecanoyl-ACP + acyl carrier protein + CO2 | cytosol | 2.3.1.41 | WCO_RS16475 and WCO_RS16455 | -
10-methyl-3-oxo-dodecanoyl-ACPNADP+ oxidoreductase | 10-methyl-3-oxo-dodecanoyl-ACP + H+ + NADPH <=> 10-methyl-3-hydroxy-dodecanoyl-ACP + NADP+ | cytosol | 1.1.1.100 | WCO_RS01740 or WCO_RS16465 | -
10-methyl-3-hydroxy-dodecanoyl-ACP hydro-lyase | 10-methyl-3-hydroxy-dodecanoyl-ACP => 10-methyl-trans-dodec-2-enoyl-ACP + H2O | cytosol | 4.2.1.59 | - | -
10-methyl-trans-dodec-2-enoyl-ACPNAD+ oxidoreductase (A-specific) | 10-methyl-trans-dodec-2-enoyl-ACP + H+ + NADH => 10-methyl-dodecanoyl-ACP + NAD+ | cytosol | 1.3.1.9 | WCO_RS13575 | -
10-methyl-dodecanoyl-ACPmalonyl-[acyl-carrier-protein] C-acyltransferase (decarboxylating) | 10-methyl-dodecanoyl-ACP + H+ + Malonyl-[acyl-carrier protein] => 12-methyl-3-oxo-tetra-decanoyl-ACP + acyl carrier protein + CO2 | cytosol | 2.3.1.41 | WCO_RS16455 and WCO_RS16475 | -
12-methyl-3-oxo-tetra-decanoyl-ACPNADP+ oxidoreductase | 12-methyl-3-oxo-tetra-decanoyl-ACP + H+ + NADPH <=> 12-methyl-3-hydroxy-tetra-decanoyl-ACP + NADP+ | cytosol | 1.1.1.100 | WCO_RS01740 or WCO_RS16465 | -
12-methyl-3-hydroxy-tetra-decanoyl-ACP hydro-lyase | 12-methyl-3-hydroxy-tetra-decanoyl-ACP => 12-methyl-trans-tetra-dec-2-enoyl-ACP + H2O | cytosol | 4.2.1.59 | - | -
12-methyl-trans-tetra-dec-2-enoyl-ACPNAD+ oxidoreductase (A-specific) | 12-methyl-trans-tetra-dec-2-enoyl-ACP + H+ + NADH => 12-methyl-tetra-decanoyl-ACP + NAD+ | cytosol | 1.3.1.9 | WCO_RS13575 | -
12-methyl-tetra-decanoyl-ACPmalonyl-[acyl-carrier-protein] C-acyltransferase (decarboxylating) | 12-methyl-tetra-decanoyl-ACP + H+ + Malonyl-[acyl-carrier protein] => 14-methyl-3-oxo-hexa-decanoyl-ACP + acyl carrier protein + CO2 | cytosol | 2.3.1.41 | WCO_RS16455 and WCO_RS16475 | -
14-methyl-3-oxo-hexa-decanoyl-ACPNADP+ oxidoreductase | 14-methyl-3-oxo-hexa-decanoyl-ACP + H+ + NADPH <=> 14-methyl-3-hydroxy-hexa-decanoyl-ACP + NADP+ | cytosol | 1.1.1.100 | WCO_RS01740 or WCO_RS16465 | -
14-methyl-3-hydroxy-hexa-decanoyl-ACP hydro-lyase | 14-methyl-3-hydroxy-hexa-decanoyl-ACP => 14-methyl-trans-hexa-dec-2-enoyl-ACP + H2O | cytosol | 4.2.1.59 | - | -
14-methyl-trans-hexa-dec-2-enoyl-ACPNAD+ oxidoreductase (A-specific) | 14-methyl-trans-hexa-dec-2-enoyl-ACP + H+ + NADH => 14-methyl-hexa-decanoyl-ACP + NAD+ | cytosol | 1.3.1.9 | WCO_RS13575 | -
enoyl-[acyl-carrier-protein] reductase (NADH) (n-C10:0) | H+ + NADH + trans-Dec-2-enoyl-[acyl-carrier protein] => Decanoyl-ACP (n-C10:0ACP) + NAD+ | cytosol | 1.3.1.9 | WCO_RS13575 | -
3-oxoacyl-[acyl-carrier-protein] synthase (n-C12:0) | Decanoyl-ACP (n-C10:0ACP) + H+ + Malonyl-[acyl-carrier protein] => 3-Oxododecanoyl-[acyl-carrier protein] + acyl carrier protein + CO2 | cytosol | 2.3.1.41 | (WCO_RS16475 and WCO_RS16455) or WCO_RS10680 | -
3-oxoacyl-[acyl-carrier-protein] reductase (n-C12:0) | 3-Oxododecanoyl-[acyl-carrier protein] + H+ + NADPH <=> (R)-3-Hydroxydodecanoyl-[acyl-carrier protein] + NADP+ | cytosol | 1.1.1.100 | WCO_RS16465 or WCO_RS01740 | -
10-methyl-trans-undec-2-enoyl-ACPNAD+ oxidoreductase (A-specific) | 10-methyl-trans-undec-2-enoyl-ACP + H+ + NADH => 10-methyl-undecanoyl-ACP + NAD+ | cytosol | 1.3.1.9 | WCO_RS13575 | -
10-methyl-undecanoyl-ACPmalonyl-[acyl-carrier-protein] C-acyltransferase (decarboxylating) | 10-methyl-undecanoyl-ACP + H+ + Malonyl-[acyl-carrier protein] => 12-methyl-3-oxo-tridecanoyl-ACP + acyl carrier protein + CO2 | cytosol | 2.3.1.41 | WCO_RS16475 and WCO_RS16455 | -
12-methyl-3-oxo-tridecanoyl-ACPNADP+ oxidoreductase | 12-methyl-3-oxo-tridecanoyl-ACP + H+ + NADPH <=> 12-methyl-3-hydroxy-tridecanoyl-ACP + NADP+ | cytosol | 1.1.1.100 | WCO_RS01740 or WCO_RS16465 | -
enoyl-[acyl-carrier-protein] reductase (NADH) (n-C12:0) | H+ + NADH + trans-Dodec-2-enoyl-[acyl-carrier protein] => Dodecanoyl-ACP (n-C12:0ACP) + NAD+ | cytosol | 1.3.1.9 | WCO_RS13575 | -
12-methyl-trans-tridec-2-enoyl-ACPNAD+ oxidoreductase (A-specific) | 12-methyl-trans-tridec-2-enoyl-ACP + H+ + NADH => 12-methyl-tridecanoyl-ACP + NAD+ | cytosol | 1.3.1.9 | WCO_RS13575 | -
12-methyl-tridecanoyl-ACPmalonyl-[acyl-carrier-protein] C-acyltransferase (decarboxylating) | 12-methyl-tridecanoyl-ACP + H+ + Malonyl-[acyl-carrier protein] => 14-methyl-3-oxo-pentadecanoyl-ACP + acyl carrier protein + CO2 | cytosol | 2.3.1.41 | WCO_RS16455 and WCO_RS16475 | -
14-methyl-3-oxo-pentadecanoyl-ACPNADP+ oxidoreductase | 14-methyl-3-oxo-pentadecanoyl-ACP + H+ + NADPH <=> 14-methyl-3-hydroxy-pentadecanoyl-ACP + NADP+ | cytosol | 1.1.1.100 | WCO_RS01740 or WCO_RS16465 | -
enoyl-[acyl-carrier-protein] reductase (NADH) (n-C14:0) | H+ + NADH + trans-Tetradec-2-enoyl-[acyl-carrier protein] => Myristoyl-ACP (n-C14:0ACP) + NAD+ | cytosol | 1.3.1.9 | WCO_RS13575 | -
3-oxoacyl-[acyl-carrier-protein] synthase (n-C16:0) | H+ + Malonyl-[acyl-carrier protein] + Myristoyl-ACP (n-C14:0ACP) => 3-Oxohexadecanoyl-[acyl-carrier protein] + acyl carrier protein + CO2 | cytosol | 2.3.1.41 | (WCO_RS16475 and WCO_RS16455) or WCO_RS10680 | -
3-oxoacyl-[acyl-carrier-protein] reductase (n-C16:0) | 3-Oxohexadecanoyl-[acyl-carrier protein] + H+ + NADPH <=> R-3-hydroxypalmitoyl-[acyl-carrier protein] + NADP+ | cytosol | 1.1.1.100 | WCO_RS01740 or WCO_RS16465 | -
14-methyl-trans-pentadec-2-enoyl-ACPNAD+ oxidoreductase (A-specific) | 14-methyl-trans-pentadec-2-enoyl-ACP + H+ + NADH => 14-methyl-pentadecanoyl-ACP + NAD+ | cytosol | 1.3.1.9 | WCO_RS13575 | -
enoyl-[acyl-carrier-protein] reductase (NADH) (n-C16:0) | H+ + NADH + trans-Hexadec-2-enoyl-[acyl-carrier protein] => NAD+ + Palmitoyl-ACP (n-C16:0ACP) | cytosol | 1.3.1.9 | WCO_RS13575 | -
3-oxoacyl-[acyl-carrier-protein] synthase (n-C18:0) | H+ + Malonyl-[acyl-carrier protein] + Palmitoyl-ACP (n-C16:0ACP) => 3-Oxooctadecanoyl-[acyl-carrier protein] + acyl carrier protein + CO2 | cytosol | 2.3.1.41 | WCO_RS16475 and WCO_RS16455 | -
3-oxoacyl-[acyl-carrier-protein] reductase (n-C18:0) | 3-Oxooctadecanoyl-[acyl-carrier protein] + H+ + NADPH <=> (R)-3-Hydroxyoctadecanoyl-[acyl-carrier protein] + NADP+ | cytosol | 1.1.1.100 | WCO_RS01740 or WCO_RS16465 | -
enoyl-[acyl-carrier-protein] reductase (NADH) (n-C18:0) | H+ + NADH + trans-octadec-2-enoyl-[acyl-carrier protein] => NAD+ + Octadecanoyl-ACP (n-C18:0ACP) | cytosol | 1.3.1.9 | WCO_RS13575 | -
enoyl-[acyl-carrier-protein] reductase (NADH) (n-C4:0) | But-2-enoyl-[acyl-carrier protein] + H+ + NADH => Butyryl-ACP (n-C4:0ACP) + NAD+ | cytosol | 1.3.1.9 | WCO_RS13575 | -
3-oxoacyl-[acyl-carrier-protein] synthase (n-C6:0) | Butyryl-ACP (n-C4:0ACP) + H+ + Malonyl-[acyl-carrier protein] => 3-Oxohexanoyl-[acyl-carrier protein] + acyl carrier protein + CO2 | cytosol | 2.3.1.41 | (WCO_RS16475 and WCO_RS16455) or WCO_RS10680 | -
3-oxoacyl-[acyl-carrier-protein] reductase (n-C6:0) | 3-Oxohexanoyl-[acyl-carrier protein] + H+ + NADPH <=> (R)-3-Hydroxyhexanoyl-[acyl-carrier protein] + NADP+ | cytosol | 1.1.1.100 | WCO_RS01740 or WCO_RS16465 | -
4-methyl-trans-pent-2-enoyl-ACPNAD+ oxidoreductase (A-specific) | 4-methyl-trans-pent-2-enoyl-ACP + H+ + NADH => 4-methyl-pentanoyl-ACP + NAD+ | cytosol | 1.3.1.9 | WCO_RS13575 | -
4-methyl-pentanoyl-ACPmalonyl-[acyl-carrier-protein] C-acyltransferase (decarboxylating) | 4-methyl-pentanoyl-ACP + H+ + Malonyl-[acyl-carrier protein] => 6-methyl-3-oxo-heptanoyl-ACP + acyl carrier protein + CO2 | cytosol | 2.3.1.41 | WCO_RS16455 and WCO_RS16475 | -
6-methyl-3-oxo-heptanoyl-ACPNADP+ oxidoreductase | 6-methyl-3-oxo-heptanoyl-ACP + H+ + NADPH <=> 6-methyl-3-hydroxy-heptanoyl-ACP + NADP+ | cytosol | 1.1.1.100 | WCO_RS01740 or WCO_RS16465 | -
enoyl-[acyl-carrier-protein] reductase (NADH) (n-C6:0) | H+ + NADH + trans-Hex-2-enoyl-[acyl-carrier protein] => Hexanoyl-ACP (n-C6:0ACP) + NAD+ | cytosol | 1.3.1.9 | WCO_RS13575 | -
3-oxoacyl-[acyl-carrier-protein] synthase (n-C8:0) | H+ + Hexanoyl-ACP (n-C6:0ACP) + Malonyl-[acyl-carrier protein] => 3-Oxooctanoyl-[acyl-carrier protein] + acyl carrier protein + CO2 | cytosol | 2.3.1.41 | (WCO_RS16455 and WCO_RS16475) or WCO_RS10680 | -
3-oxoacyl-[acyl-carrier-protein] reductase (n-C8:0) | 3-Oxooctanoyl-[acyl-carrier protein] + H+ + NADPH <=> (R)-3-Hydroxyoctanoyl-[acyl-carrier protein] + NADP+ | cytosol | 1.1.1.100 | WCO_RS01740 or WCO_RS16465 | -
6-methyl-trans-hept-2-enoyl-ACPNAD+ oxidoreductase (A-specific) | 6-methyl-trans-hept-2-enoyl-ACP + H+ + NADH => 6-methyl-heptanoyl-ACP + NAD+ | cytosol | 1.3.1.9 | WCO_RS13575 | -
6-methyl-heptanoyl-ACPmalonyl-[acyl-carrier-protein] C-acyltransferase (decarboxylating) | 6-methyl-heptanoyl-ACP + H+ + Malonyl-[acyl-carrier protein] => 8-methyl-3-oxo-nonanoyl-ACP + acyl carrier protein + CO2 | cytosol | 2.3.1.41 | WCO_RS16455 and WCO_RS16475 | -
8-methyl-3-oxo-nonanoyl-ACPNADP+ oxidoreductase | 8-methyl-3-oxo-nonanoyl-ACP + H+ + NADPH <=> 8-methyl-3-hydroxy-nonanoyl-ACP + NADP+ | cytosol | 1.1.1.100 | WCO_RS16465 or WCO_RS01740 | -
enoyl-[acyl-carrier-protein] reductase (NADH) (n-C8:0) | H+ + NADH + trans-Oct-2-enoyl-[acyl-carrier protein] => NAD+ + Octanoyl-ACP (n-C8:0ACP) | cytosol | 1.3.1.9 | WCO_RS13575 | -
3-oxoacyl-[acyl-carrier-protein] synthase (n-C10:0) | H+ + Malonyl-[acyl-carrier protein] + Octanoyl-ACP (n-C8:0ACP) => 3-Oxodecanoyl-[acyl-carrier protein] + acyl carrier protein + CO2 | cytosol | 2.3.1.41 | (WCO_RS16475 and WCO_RS16455) or WCO_RS10680 | -
3-oxoacyl-[acyl-carrier-protein] reductase (n-C10:0) | 3-Oxodecanoyl-[acyl-carrier protein] + H+ + NADPH <=> (R)-3-Hydroxydecanoyl-[acyl-carrier protein] + NADP+ | cytosol | 1.1.1.100 | WCO_RS01740 or WCO_RS16465 | -
8-methyl-trans-non-2-enoyl-ACPNAD+ oxidoreductase (A-specific) | 8-methyl-trans-non-2-enoyl-ACP + H+ + NADH => 8-methyl-nonanoyl-ACP + NAD+ | cytosol | 1.3.1.9 | WCO_RS13575 | -
8-methyl-nonanoyl-ACPmalonyl-[acyl-carrier-protein] C-acyltransferase (decarboxylating) | 8-methyl-nonanoyl-ACP + H+ + Malonyl-[acyl-carrier protein] => 10-methyl-3-oxo-undecanoyl-ACP + acyl carrier protein + CO2 | cytosol | 2.3.1.41 | WCO_RS16475 and WCO_RS16455 | -
10-methyl-3-oxo-undecanoyl-ACPNADP+ oxidoreductase | 10-methyl-3-oxo-undecanoyl-ACP + H+ + NADPH <=> 10-methyl-3-hydroxy-undecanoyl-ACP + NADP+ | cytosol | 1.1.1.100 | WCO_RS16465 or WCO_RS01740 | -
3-hydroxyacyl-CoA dehydratase (3-hydroxyisobutyryl-CoA) | 2-Methylprop-2-enoyl-CoA + H2O => (S)-3-Hydroxyisobutyryl-CoA | cytosol | 4.2.1.17 | WCO_RS10630 or WCO_RS04685 | -
3-hydroxyacyl-CoA ((R)-3-hydroxybutanoyl-CoA) | (R)-3-hydroxybutanoyl-CoA(4-) <=> crotonoyl-CoA(4-) + H2O | cytosol | 4.2.1.55 | WCO_RS02460 or WCO_RS01750 | -
3-hydroxyacyl-CoA dehydratase (3-hydroxybutanoyl-CoA) | (S)-3-hydroxybutanoyl-CoA(4-) <=> crotonoyl-CoA(4-) + H2O | cytosol | 4.2.1.17 | WCO_RS10630 or WCO_RS04685 | -
2-Methylprop-2-enoyl-CoA (2-Methylbut-2-enoyl-CoA) | 2-methylcrotonoyl-CoA(4-) + H2O <=> (2S,3S)-3-hydroxy-2-methylbutanoyl-CoA(4-) | cytosol | 4.2.1.17 | WCO_RS04685 or WCO_RS10630 | -
3-hydroxyacyl-CoA dehydrogenase (2-Methylacetoacetyl-CoA) | (2S,3S)-3-hydroxy-2-methylbutanoyl-CoA(4-) + NAD+ <=> 2-methylacetoacetyl-CoA(4-) + H+ + NADH | cytosol | 1.1.1.35 | (WCO_RS10630 or WCO_RS04685) and unknown gene | -
Fatty-Acid- Coenzyme A Ligase (Tetradecanoate) | ATP + CoA + tetradecanoate (n-C14:0) => AMP + Diphosphate + Tetradecanoyl-CoA (n-C14:0CoA) | cytosol | 6.2.1.3 | WCO_RS15560 | -
C160 Fatty Acid Activation | ATP + CoA + Hexadecanoate (n-C16:0) => AMP + Palmitoyl-CoA (n-C16:0CoA) + Diphosphate | cytosol | 6.2.1.3 | WCO_RS15560 | -
Fatty-Acid- Coenzyme A Ligase (Hexadecenoate) | ATP + CoA + Hexadecenoate (n-C16:1) <=> AMP + Hexadecenoyl-CoA (n-C16:1CoA) + Diphosphate | cytosol | - | WCO_RS15560 | -
C180 Fatty Acid Activation | ATP + CoA + octadecanoate (n-C18:0) => AMP + Diphosphate + Stearoyl-CoA (n-C18:0CoA) | cytosol | 6.2.1.3 | WCO_RS15560 | -
C181 Fatty Acid Activation | ATP + CoA + octadecenoate (n-C18:1) => AMP + Octadecenoyl-CoA (n-C18:1CoA) + Diphosphate | cytosol | 6.2.1.3 | WCO_RS15560 | -
fatty-acid--CoA ligase (ANTEISO15) | ATP + CoA + Fatty acid (Anteiso-C15:0) <=> fa4coa,Anteiso-C15:0 CoA Anteisopentadecanoyl-CoA + AMP + Diphosphate | cytosol | 6.2.1.3 | WCO_RS15560 | -
fatty-acid--CoA ligase (ANTEISO17) | ATP + CoA + Fatty acid (Anteiso-C17:0) <=> fa12coa,Anteiso-C17:0 CoA Anteisoheptadecanoyl-CoA + AMP + Diphosphate | cytosol | 6.2.1.3 | WCO_RS15560 | -
fatty-acid--CoA ligase (ISO14) | ATP + CoA + Fatty acid (Iso-C14:0) <=> AMP + fa1coa,Iso-C14:0 CoA Isotetradecanoyl-CoA + Diphosphate | cytosol | 6.2.1.3 | WCO_RS15560 | -
fatty-acid--CoA ligase (ISO15) | ATP + CoA + Fatty acid (Iso-C15:0) <=> AMP + fa3coa,Iso-C15:0 CoA Isopentadecanoyl-CoA + Diphosphate | cytosol | 6.2.1.3 | WCO_RS15560 | -
fatty-acid--CoA ligase (ISO16) | ATP + CoA + Fatty acid (iso-C16:0) <=> AMP + fa6coa,Iso-C16:0 CoA Isohexadecanoyl-CoA + Diphosphate | cytosol | 6.2.1.3 | WCO_RS15560 | -
fatty-acid--CoA ligase (ISO17) | ATP + CoA + Fatty acid (Iso-C17:0) <=> AMP + fa11coa, Iso-C17:0 CoA Isoheptadecanoyl-CoA + Diphosphate | cytosol | 6.2.1.3 | WCO_RS15560 | -
3-hydroxyacyl-CoA dehydrogenase (acetoacetyl-CoA) | Acetoacetyl-CoA + H+ + NADH <=> (S)-3-hydroxybutanoyl-CoA(4-) + NAD+ | cytosol | 1.1.1.35 | (WCO_RS04685 or WCO_RS10630) and unknown gene | -
3-hydroxyacyl-CoA dehydrogenase (3-oxohexanoyl-CoA) | 3-Oxohexanoyl-CoA + H+ + NADH <=> (S)-3-Hydroxyhexanoyl-CoA + NAD+ | cytosol | 1.1.1.35 | unknown gene and (WCO_RS10630 or WCO_RS04685) | -
3-hydroxyacyl-CoA dehydrogenase (3-oxooctanoyl-CoA) | 3-Oxooctanoyl-CoA + H+ + NADH <=> (S)-3-Hydroxyoctanoyl-CoA + NAD+ | cytosol | 1.1.1.35 | unknown gene and (WCO_RS10630 or WCO_RS04685) | -
3-hydroxyacyl-CoA dehydratase (3-hydroxyoctanoyl-CoA) | (S)-3-Hydroxyoctanoyl-CoA <=> H2O + trans-Oct-2-enoyl-CoA | cytosol | 4.2.1.17 | WCO_RS10630 or WCO_RS04685 | -
3-hydroxyacyl-CoA dehydrogenase (3-oxodecanoyl-CoA) | 3-Oxodecanoyl-CoA + H+ + NADH <=> (S)-3-Hydroxydecanoyl-CoA + NAD+ | cytosol | 1.1.1.35 | unknown gene and (WCO_RS04685 or WCO_RS10630) | -
3-hydroxyacyl-CoA dehydratase (3-hydroxydecanoyl-CoA) | (S)-3-Hydroxydecanoyl-CoA <=> trans-Dec-2-enoyl-CoA + H2O | cytosol | 4.2.1.17 | WCO_RS10630 or WCO_RS04685 | -
3-hydroxyacyl-CoA dehydrogenase (3-oxododecanoyl-CoA) | 3-Oxododecanoyl-CoA + H+ + NADH <=> (S)-3-Hydroxydodecanoyl-CoA + NAD+ | cytosol | 1.1.1.35 | (WCO_RS04685 or WCO_RS10630) and unknown gene | -
3-hydroxyacyl-CoA dehydratase (3-hydroxydodecanoyl-CoA) | (S)-3-Hydroxydodecanoyl-CoA <=> trans-Dodec-2-enoyl-CoA + H2O | cytosol | 4.2.1.17 | WCO_RS04685 or WCO_RS10630 | -
3-hydroxyacyl-CoA dehydrogenase (3-oxotetradecanoyl-CoA) | 3-Oxotetradecanoyl-CoA + H+ + NADH <=> (S)-3-Hydroxytetradecanoyl-CoA + NAD+ | cytosol | 1.1.1.35 | unknown gene and (WCO_RS10630 or WCO_RS04685) | -
3-hydroxyacyl-CoA dehydratase (3-hydroxytetradecanoyl-CoA) | (S)-3-Hydroxytetradecanoyl-CoA <=> H2O + trans-Tetradec-2-enoyl-CoA | cytosol | 4.2.1.17 | WCO_RS04685 or WCO_RS10630 | -
3-hydroxyacyl-CoA dehydrogenase (3-oxohexadecanoyl-CoA) | 3-oxopalmitoyl-CoA(4-) + H+ + NADH <=> (S)-3-Hydroxyhexadecanoyl-CoA + NAD+ | cytosol | 1.1.1.35 | unknown gene and (WCO_RS10630 or WCO_RS04685) | -
3-hydroxyacyl-CoA dehydratase (3-hydroxyhexadecanoyl-CoA) | (S)-3-Hydroxyhexadecanoyl-CoA <=> H2O + trans-Hexadec-2-enoyl-CoA | cytosol | 4.2.1.17 | WCO_RS10630 or WCO_RS04685 | -
3-hydroxyadipyl-CoA dehydrogenase (NADH) | (3S)-3-Hydroxyadipyl-CoA + NAD+ => H+ + NADH + 3-Oxoadipyl-CoA | cytosol | 1.1.1.35 | (WCO_RS04685 or WCO_RS10630) and unknown gene | -
beta-ketoacyl-ACP synthase | Acetyl-ACP + H+ + Malonyl-[acyl-carrier protein] => acyl carrier protein + Acetoacetyl-ACP + CO2 | cytosol | 2.3.1.41 | (WCO_RS16455 and WCO_RS16475) or WCO_RS10680 | -
3-oxoacyl-[acyl-carrier-protein] reductase (n-C4:0) | Acetoacetyl-ACP + H+ + NADPH <=> (3R)-3-Hydroxyacyl-[acyl-carrier protein] + NADP+ | cytosol | 1.1.1.100 | WCO_RS16465 or WCO_RS01740 | -

Genes: WCO_RS01740, WCO_RS16465, WCO_RS16475, WCO_RS16455, WCO_RS10680, WCO_RS13575, WCO_RS10630, WCO_RS04685, WCO_RS02460, WCO_RS01750, WCO_RS15560

Subsystem: Fatty acid synthesis